pyruvate decarboxylation to acetyl CoA in an organism or community that the file does not name
Subsystem of metaCycRxns (SysBioChalmers/RAVEN), a genome-scale metabolic model of an organism or community that the file does not name. It holds 3 reactions.

- H+ + Pyruvate + Pyruvate-dehydrogenase-lipoate -> CO2 + Pyruvate-dehydrogenase-acetylDHlipoyl. RXN0-1134 (EC 1.2.4.1), no gene assigned.
- CoA + Pyruvate-dehydrogenase-acetylDHlipoyl -> Acetyl-CoA + Pyruvate-dehydrogenase-dihydrolipoate. Dihydrolipoamide S-acetyltransferase (EC 2.3.1.12), no gene assigned.
- NAD + Pyruvate-dehydrogenase-dihydrolipoate -> NADH + H+ + Pyruvate-dehydrogenase-lipoate. RXN0-1132 (EC 1.8.1.4), no gene assigned. PMID 13767908, 13471525, 16746974, 10966480.